AGORA2 Salmonella enterica subsp enterica serovar Montevideo str 80959 06: Nucleotide salvage pathway
Organism: Salmonella enterica subsp enterica serovar Montevideo str 80959 06
4 reactions and 4 genes.

- Adenine + 5-Phospho-alpha-D-ribose 1-diphosphate → AMP + Diphosphate in the cytosol. Adenine Phosphoribosyltransferase (EC 2.4.2.7, 2.4.2.8), encoded by SEEM906_RS40955.
- Guanine + 5-Phospho-alpha-D-ribose 1-diphosphate → GMP + Diphosphate in the cytosol. Guanine Phosphoribosyltransferase (EC 2.4.2.22, 2.4.2.7, 2.4.2.8), encoded by SEEM906_RS34045 or SEEM906_RS40200.
- Hypoxanthine + 5-Phospho-alpha-D-ribose 1-diphosphate → IMP + Diphosphate in the cytosol. Hypoxanthine Phosphoribosyltransferase (Hypoxanthine) (EC 2.4.2.8), encoded by SEEM906_RS34045.
- 5-Phospho-alpha-D-ribose 1-diphosphate + uracil → Diphosphate + UMP in the cytosol. uracil phosphoribosyltransferase (EC 2.4.2.9), encoded by unknown gene and SEEM906_RS27885.